Glycolate and Glyoxylate Degradation (SMP0402808)

Organism: Escherichia coli HS
Category: Metabolite Pathway / Metabolic
Propagated by homology from SMP0000847

Summary:
Glycolic acid is introduced into the cytoplasm through either a glycolate / lactate:H+ symporter or a acetate / glycolate transporter. Once inside, glycolic acid reacts with an oxidized electron-transfer flavoprotein through a glycolate oxidase resulting in a reduced acceptor and glyoxylic acid. Glyoxylic acid can also be obtained from the introduction of glyoxylic acid. It can also be obtained from the metabolism of (S)-allantoin. S-allantoin is introduced into the cytoplasm through a purine and pyrimidine transporter(allantoin specific). Once inside, the compound reacts with water through a allantoinase resulting in hydrogen ion and allantoic acid. Allantoic acid then reacts with water and hydrogen ion through a allantoate amidohydrolase resulting in a carbon dioxide, ammonium and S-ureidoglycine. The latter compound reacts with water through a S-ureidoglycine aminohydrolase resulting in ammonium and S-ureidoglycolic acid which in turn reacts with a Ureidoglycolate lyase resulting in urea and glyoxylic acid. Glyoxylic acid can either be metabolized into L-malic acid by a reaction with acetyl-CoA and Water through a malate synthase G which also releases hydrogen ion and Coenzyme A. L-malic acid is then incorporated into the TCA cycle. Glyoxylic acid can also be metabolized by glyoxylate carboligase, releasing a carbon dioxide and tartronate semialdehyde. The latter compound is then reduced by an NADH driven tartronate semialdehyde reductase 2 resulting in glyceric acid. Glyceric acid is phosphorylated by a glycerate kinase 2 resulting in a 3-phosphoglyceric acid. This compound is then integrated into various other pathways: cysteine biosynthesis, serine biosynthesis and glycolysis and pyruvate dehydrogenase.

References:
PMID 1705543, PMID 9278503, PMID 16738553